output_pathwaytools_ec042 (PaulineGHG/aucomana): formaldehyde oxidation VII (THF pathway)
Organism: an organism or community that the file does not name
4 reactions and 2 genes.

1. formyltetrahydrofolate deformylase (FORMYLTHFDEFORMYL-RXN)
   an N10-formyltetrahydrofolate + H2O -> a tetrahydrofolate + formate + H+  (cytosol)
   Genes: EC042_1288

2. formaldehyde thf binding (RXN-2881)
   formaldehyde + a tetrahydrofolate -> a 5,10-methylenetetrahydrofolate + H2O  (cytosol)

3. bifunctional protein FolD [includes: methylenetetrahydrofolat dehydrogenase; methenyltetrahydrofolate cyclohydrolase] (METHYLENETHFDEHYDROG-NADP-RXN)
   a 5,10-methylenetetrahydrofolate + NADP+ <-> a 5,10-methenyltetrahydrofolate + NADPH  (cytosol)
   Genes: EC042_0572

4. bifunctional protein FolD [includes: methylenetetrahydrofolat dehydrogenase; methenyltetrahydrofolate cyclohydrolase] (METHENYLTHFCYCLOHYDRO-RXN)
   a 5,10-methenyltetrahydrofolate + H2O <-> an N10-formyltetrahydrofolate + H+  (cytosol)
   Genes: EC042_0572